1778.48 (emmamglass/ProbioticsAndWomensHealth): Nitrogen metabolism
Organism: Mycobacterium gordonae
6 reactions and 18 genes.
The model file names no subsystems; reactions are grouped by the subsystem or pathway that their identifiers have in BiGG, VMH, KEGG or MetaCyc, so a group may be only a fragment of its pathway.
Gene identifiers with a prefix, such as tbh:Tbon_12450, appear to be sequence matches in KEGG and can belong to other species.

1. ethylnitronate:oxygen 2-oxidoreductase (nitrite-forming), EC 1.13.12.16
   Ethylnitronate + O2 + H+ + FMNH2 <-> H2O + FMN + Acetaldehyde + Nitrite  (cytosol)
   Genes: tbh:Tbon_12450 or reh:H16_B0658 or rey:O5Y_27695 or dbr:Deba_1492 or mkn:MKAN_24965 or mkn:MKAN_26000

2. ammonium-hydroxide:NADP+ oxidoreductase, EC 1.7.1.4
   Nitrite + 3 NADH + 4 H+ -> NH4OH + H2O + 3 NAD  (cytosol)
   Genes: mshg:MSG_04264 or mkn:MKAN_16835 or mchi:AN480_05130 or mkn:MKAN_16830

3. Cyanate Lyase, EC 4.2.1.104
   Cyanate + H+ + H2CO3 <-> CO2 + Carbamate  (cytosol)
   Genes: mfj:MFLOJ_26390

4. ATP:carbamate phosphotransferase, EC 2.7.2.2
   Carbamate + ATP <-> ADP + Carbamoylphosphate  (cytosol)
   Genes: mmi:MMAR_2198 or haxi:HAALTHF_04080n or fsy:FsymDg_3316 or mmal:CKJ54_15055

5. reduced ferredoxin:dinitrogen oxidoreductase (ATP-hydrolysing), EC 1.18.6.1
   N2 + 16 H2O + 16 ATP + 8 Reducedferredoxin <-> 16 ADP + 16 Phosphate + 2 NH3 + 6 H+ + 8 Oxidizedferredoxin + H2  (cytosol)
   Genes: pros:CHL67_07895 or geo:Geob_2455

6. Hydroxylamine Reductase (Nadh), EC 1.7.1.10, 1.7.99.1
   Hydroxylamine + NADH + 2 H+ -> H2O + NAD + NH3  (cytosol)
   Genes: byi:BYI23_A000060

Genes: mshg:MSG_04264, mkn:MKAN_16835, mchi:AN480_05130, mkn:MKAN_16830, mmi:MMAR_2198, haxi:HAALTHF_04080n, fsy:FsymDg_3316, mmal:CKJ54_15055, tbh:Tbon_12450, reh:H16_B0658, rey:O5Y_27695, dbr:Deba_1492, mkn:MKAN_24965, mkn:MKAN_26000, mfj:MFLOJ_26390, pros:CHL67_07895, geo:Geob_2455, byi:BYI23_A000060